Sulfur metabolism in Staphylococcus lugdunensis HKU09 01
Subsystem of AGORA2 Staphylococcus lugdunensis HKU09 01, a genome-scale metabolic model of Staphylococcus lugdunensis HKU09 01, version 2.01. It holds 6 reactions and 10 genes.

1. Adenosine phosphosulfate reductase (Menaquinol) (APSRmq), EC 1.8.4.8
   Menaquinol 8 + Phosphoadenosine phosphosulfate → 2 H+ + Menaquinone 8 + adenosine 3,5-bismonophosphate(4-) + Sulfite  (cytosol)
   Genes: 698737.3.347_12.peg

2. sulfite reductase (NADPH2) (SULRi), EC 1.8.1.2
   5 H+ + 3 NADPH + Sulfite → 3 H2O + Hydrogen sulfide + 3 NADP+  (cytosol)
   Genes: 698737.3.348_15.peg or 698737.3.349_14.peg

3. Thiosulfate thiol sulfurtransferase (TSULST)
   2 Reduced glutathione + thiosulfate(2-) ⇌ Oxidized glutathione + Hydrogen sulfide + Sulfite  (cytosol)
   Genes: g.3016.peg.155 or g.3016.peg.751
   MetaNetX MNXR84885

4. Sulfate adenyltransferase (SADT2), EC 2.7.7.4
   ATP + GTP + H2O + sulfate → 5-adenylyl sulfate(2-) + GDP + phosphate + Diphosphate  (cytosol)
   Genes: 698737.3.peg.353
   MetaNetX MNXR69878

5. AMP,sulfite:thioredoxin-disulfide oxidoreductase(adenosine-5-phosphosulfate-forming) (PAAMOR), EC 1.8.4.10
   H2O + Phosphoadenosine phosphosulfate + Reduced thioredoxin → AMP + 2 H+ + phosphate + Sulfite + Oxidized thioredoxin  (cytosol)
   Genes: g.3016.peg.1542 and g.3016.peg.1542
   MetaNetX MNXR81713

6. Thioredoxin reductase (EC 1.8.1.9) (TRDRr)
   H+ + NADPH + Oxidized thioredoxin ⇌ NADP+ + Reduced thioredoxin  (cytosol)
   Genes: g.3016.peg.1863 or g.3016.peg.2056 or g.3016.peg.581
   MetaNetX MNXR84310

Genes: 698737.3.347_12.peg, g.3016.peg.1542, 698737.3.peg.353, 698737.3.348_15.peg, 698737.3.349_14.peg, g.3016.peg.1863, g.3016.peg.2056, g.3016.peg.581, g.3016.peg.155, g.3016.peg.751